One subsystem of 1441379.3 (emmamglass/PATHGENN), a genome-scale metabolic model of Mycoplasmoides pneumoniae M29: 3 reactions and 3 genes.
The model file names no subsystems; reactions are grouped by the subsystem or pathway that their identifiers have in BiGG, VMH, KEGG or MetaCyc, so a group may be only a fragment of its pathway.
Gene identifiers with a prefix, such as cbra:A6J81_03355, appear to be sequence matches in KEGG and can belong to other species.

reaction | equation | compartment | EC | gene rule | PMID
(R)-Lactate Hydro-Lyase | 2-Oxopropanal + H2O => D-Lactate + H+ | cytosol | 4.2.1.130 | cbra:A6J81_03355 | -
Glyoxalase Ii | (R)-S-Lactoylglutathione + H2O <=> GSH + H+ + D-Lactate | cytosol | 3.1.2.6 | haxi:HAALTHF_35130n | -
NTP:pyruvate O2-phosphotransferase | NTP + Pyruvate <=> NDP + Phosphoenolpyruvate + H+ | cytosol | 2.7.1.40 | mpn:MPN303 | -

Genes: cbra:A6J81_03355, haxi:HAALTHF_35130n, mpn:MPN303

Subsystem: Pyruvate metabolism